Folate Metabolism in an organism or community that the file does not name
Subsystem of NP_bin_48_pep (JianfengLiu1/Biohydrogen_GEMs_iMeta), a genome-scale metabolic model of an organism or community that the file does not name. It holds 6 reactions and 4 genes.
The model file names no subsystems; reactions are grouped by the subsystem or pathway that their identifiers have in BiGG, VMH, KEGG or MetaCyc, so a group may be only a fragment of its pathway.

1. Glycine Cleavage System (GLYCL), EC 1.4.4.2, 1.8.1.4, 2.1.2.10
   Glycine + NAD+ + 5,6,7,8-Tetrahydrofolate → CO2 + 5,10-Methylenetetrahydrofolate + NADH + Ammonium  (cytosol)
   Genes: NP_bin_48_GM000148 and NP_bin_48_GM000149

2. Methylenetetrahydrofolate dehydrogenase (NADP) (MTHFD), EC 1.5.1.5
   5,10-Methylenetetrahydrofolate + NADP+ ⇌ 5,10-Methenyltetrahydrofolate + NADPH  (cytosol)
   Genes: NP_bin_48_GM000019

3. Methenyltetrahydrofolate cyclohydrolase (MTHFC), EC 1.5.1.15, 3.5.4.9
   H2O + 5,10-Methenyltetrahydrofolate ⇌ 10-Formyltetrahydrofolate + H+  (cytosol)
   Genes: NP_bin_48_GM000019

4. Tetrahydrofolate aminomethyltransferase (THFAT), EC 2.1.2.10
   H2O + 5,10-Methenyltetrahydrofolate → 5-Formyltetrahydrofolate + H+  (cytosol)
   Genes: NP_bin_48_GM000162

5. Aminomethyltransferase (FOMETRi), EC 2.1.2.10
   5-Formyltetrahydrofolate + H+ → H2O + 5,10-Methenyltetrahydrofolate  (cytosol)

6. Methylenetetrahydrofolate dehydrogenase  NAD (MTHFD2i), EC 1.5.1.15
   5,10-Methylenetetrahydrofolate + NAD+ → 5,10-Methenyltetrahydrofolate + NADH  (cytosol)
   Genes: NP_bin_48_GM000019